847.8 (emmamglass/ProbioticsAndWomensHealth): Pyruvate metabolism
Organism: Oxalobacter formigenes
14 reactions and 19 genes.
The model file names no subsystems; reactions are grouped by the subsystem or pathway that their identifiers have in BiGG, VMH, KEGG or MetaCyc, so a group may be only a fragment of its pathway.
The model names genes by KEGG entries, such as gah:GAH_01147. These are probably homologs, not this organism's own genes.

reaction | equation | compartment | EC | gene rule | PMID
Glyoxalase Ii | (R)-S-Lactoylglutathione + H2O <=> D-Lactate + GSH + H+ | cytosol | 3.1.2.6 | gah:GAH_01147 or mva:Mvan_5835 or stp:Strop_1162 or bcae:A4V03_07295 or ofo:BRW83_0918 or ofo:BRW83_0256 or vbh:CMV30_13090 | -
(R)-S-Lactoylglutathione methylglyoxal-lyase (isomerizing) | (R)-S-Lactoylglutathione <=> GSH + 2-Oxopropanal | cytosol | 4.4.1.5 | ofo:BRW83_0882 | -
D-Lactaldehyde Dehydrogenase | D-Lactaldehyde + NAD <=> 2-Oxopropanal + NADH + H+ | cytosol | 1.1.1.21, 1.1.1.78, 1.1.1.79 | ofo:BRW83_0470 | -
(R)-Lactate:ferricytochrome-c 2-oxidoreductase | 2 Cytochrome c3+ + D-Lactate <=> Pyruvate + 2 H+ + 2 Cytochrome c2+ | cytosol | 1.1.2.4 | rru:Rru_A0442 | -
ATP:pyruvate, water phosphotransferase | H2O + ATP + Pyruvate => Phosphate + AMP + Phosphoenolpyruvate + 3 H+ | cytosol | 2.7.9.2 | ofo:BRW83_1994 | -
NTP:pyruvate O2-phosphotransferase | NTP + Pyruvate <=> NDP + Phosphoenolpyruvate + H+ | cytosol | 2.7.1.40 | ofo:BRW83_0359 | -
Phosphoenolpyruvate Carboxylase | H2O + CO2 + Phosphoenolpyruvate <=> Phosphate + Oxaloacetate + H+ | cytosol | 4.1.1.31 | ofo:BRW83_2116 | -
Pyruvate:Ubiquinone Oxidoreductase | Ferricytochrome b1 + H2O + Pyruvate <=> Ferrocytochrome b1 + CO2 + Acetate + 2 H+ | cytosol | 1.2.5.1 | ofo:BRW83_1786 | -
ATP:acetate adenylyltransferase | ATP + Acetate => Acetyl adenylate + PPi | cytosol | 6.2.1.1 | ofo:BRW83_1986 | -
Acetyl Adenylate:Coa Acetyltransferase | CoA + Acetyl adenylate <=> AMP + Acetyl-CoA + H+ | cytosol | 6.2.1.1 | ofo:BRW83_1986 | -
Acetyl-CoA hydrolase | H2O + Acetyl-CoA => CoA + Acetate + H+ | cytosol | 3.1.2.1 | rle:pRL90030 | -
Malate Synthase | H2O + Acetyl-CoA + Glyoxalate => L-Malate + CoA + H+ | cytosol | 2.3.3.9, 4.1.3.2 | ofo:BRW83_0638 | -
Malate Dehydrogenase (Oxaloacetate Decarboxylating) (Nadp+) | NADP + L-Malate <=> NADPH + CO2 + Pyruvate | cytosol | 1.1.1.40 | ofo:BRW83_0280 | -
L-Lactate Dehydrogenase (Ferricytochrome) | 2 Cytochrome c3+ + L-Lactate <=> 2 Cytochrome c2+ + Pyruvate + 2 H+ | cytosol | 1.1.2.3 | spiu:SPICUR_03650 | -